Phosphatidylethanolamine Biosynthesis PE(20:4(5Z,8Z,11Z,14Z)-OH(19S)/20:0) (SMP0127461, PW129080)

Organism: Homo sapiens
Category: Metabolic

Summary:
Phosphatidylethanolamines (PE) are a class of phospholipids that incorporate a phosphoric acid headgroup into a diacylglycerol backbone. They are the second most abundant phospholipid in eukaryotic cell membranes, and contrary to phosphatidylcholine, it is concentrated with phosphatidylserine in the cell membrane's inner leaflet. In Homo sapiens, there exist two phosphatidylethanolamine biosynthesis pathways. In the visualization, all enzymes that are dark green in colour are membrane-localized. The first pathway synthesizes phosphatidylethanolamine from ethanolamine via the Kennedy pathway. First, the cytosol-localized enzyme choline/ethanolamine kinase catalyzes the conversion of choline into phosphocholine. Second, choline-phosphate cytidylyltransferase, localized to the endoplasmic reticulum membrane, catalyzes the conversion of phosphocholine to CDP-choline. Last, choline/ethanolaminephosphotransferase catalyzes phosphatidylcholine biosynthesis from CDP-choline. It requires either magnesium or manganese ions as cofactors. Phosphatidylethanolamine is also synthesized from phosphatidylserine at the mitochondrial inner membrane by phosphatidylserine decarboxylase. Phosphatidylserine, itself, is synthesized using a base-exchange reaction with phosphatidylcholine. This reaction is catalyzed by phosphatidylserine synthase which is located in the endoplasmic reticulum membrane.

Proteins:
Choline/ethanolamine kinase (CHKB, Q9Y259); Ethanolamine-phosphate cytidylyltransferase (PCYT2, Q99447); PhosphatidylSerine SYnthase; Choline/EthanolaminePhosphoTransferase

Genes in the diagram:
CHKA, PTDSS1, PISD, CEPT1

Metabolites:
Adenosine diphosphate; Adenosine triphosphate; Carbon dioxide; CDP-ethanolamine; Choline; Cytidine monophosphate; Cytidine triphosphate; Ethanolamine; Hydrogen Ion; L-Serine; O-Phosphoethanolamine; Phosphatidylcholine; Pyrophosphate

Reactions among these elements:
1. Ethanolamine + Adenosine triphosphate => O-Phosphoethanolamine + Adenosine diphosphate + Hydrogen Ion; enzyme: Choline/ethanolamine kinase (CHKA)
2. Cytidine triphosphate + O-Phosphoethanolamine => Pyrophosphate + CDP-ethanolamine; enzyme: Ethanolamine-phosphate cytidylyltransferase (PCYT2)

References:
PMID 22791820, PMID 10893425, PMID 19915674, PMID 1618328, PMID 16554811, PMID 15489334, PMID 9083101, PMID 14702039